1912896.5 (emmamglass/ProbioticsAndWomensHealth): Amino sugar and nucleotide sugar metabolism
Organism: Bacteroides ovatus
20 reactions and 55 genes.
The model file names no subsystems; reactions are grouped by the subsystem or pathway that their identifiers have in BiGG, VMH, KEGG or MetaCyc, so a group may be only a fragment of its pathway.
Gene identifiers with a prefix, such as boa:Bovatus_02430, appear to be sequence matches in KEGG and can belong to other species.

reaction | equation | compartment | EC | gene rule | PMID
rxn31936_c: Atp:D-Glucosamine 6-Phosphotransferase | GLUM + ATP ⇌ D-Glucosamine phosphate + ADP + H+ | cytosol | 2.7.1.1, 2.7.1.8 | boa:Bovatus_02430 or pgt:PGTDC60_1108 | -
rxn15061_c: D-Glucosamine-6-Phosphate Aminohydrolase (Ketol Isomerizing) | H2O + D-Glucosamine phosphate ⇌ NH3 + 6-O-phosphonato-beta-D-fructofuranose | cytosol | 3.5.99.6 | bxy:BXY_32060 or bsa:Bacsa_2236 or boa:Bovatus_00139 or boa:Bovatus_03697 | -
rxn01484_c: N-Acetyl-D-glucosamine-6-phosphate amidohydrolase | N-Acetyl-D-glucosamine 6-phosphate + H2O ⇌ Acetate + D-Glucosamine phosphate | cytosol | 3.5.1.25 | boa:Bovatus_00968 or boa:Bovatus_03698 or boa:Bovatus_00969 | -
rxn15005_c: chitobiose N-acetylglucosaminohydrolase | Chitobiose + H2O ⇌ 2 N-Acetyl-beta-D-glucosamine | cytosol | 3.2.1.52 | bxy:BXY_13050 or bcac:CGC64_17400 or gdj:Gdia_1396 or boa:Bovatus_01700 or boa:Bovatus_02439 or boa:Bovatus_02011 or boa:Bovatus_03981 or ark:D6B99_12610 or bcae:A4V03_06880 or boa:Bovatus_04570 or srq:SR187_6835 or pro:HMPREF0669_01192 or erm:EYR00_13265 or fbe:FF125_09250 or bcac:CGC64_17385 or ecog:FIV45_17100 or tfo:BFO_0004 or bxy:BXY_42670 or boa:Bovatus_01244 or pth:PTH_2281 or boa:Bovatus_03792 or phe:Phep_1388 or boa:Bovatus_03418 or boa:Bovatus_02290 or bth:BT_4681 or boa:Bovatus_00313 or cpe:CPE1364 or run:DR864_15900 | -
rxn15161_c: N-acetyl-D-glucosamine 2-epimerase | N-Acetyl-beta-D-glucosamine ⇌ N-Acetyl-D-mannosamine | cytosol | 5.1.3.8 | boa:Bovatus_00289 | -
rxn15267_c: N-Acetylneuraminate pyruvate-lyase (N-acetyl-D-mannosamine-forming) | 5-acetamido-3,5-dideoxy-D-glycero-beta-D-galacto-non-2-ulopyranosonate ⇌ Pyruvate + N-Acetyl-D-mannosamine | cytosol | 4.1.3.3 | boa:Bovatus_01544 | -
rxn15155_c: Atp:N-Acetyl-D-Glucosamine 6-Phosphotransferase | ATP + N-Acetyl-beta-D-glucosamine ⇌ ADP + H+ + N-Acetyl-D-glucosamine 6-phosphate | cytosol | 2.7.1.59 | - | -
rxn15745_c: N-Acetylmuramate 6-Phosphate Hydro-Lyase (N-Acetyl-D-Glucosamine 6-Phosphate Forming) | 2-acetamido-3-O-[(1R)-1-carboxylatoethyl]-2-deoxy-6-O-phosphonato-beta-D-glucopyranose + H2O ⇌ D-Lactate + N-Acetyl-D-glucosamine 6-phosphate | cytosol | 4.2.1.126 | boa:Bovatus_03745 | -
rxn06883_c: Protein-N(pai)-phosphohistidine:sugar N(pai)-phosphotransferase | N-Acetyl-D-glucosamine + Protein N-pros-phosphohistidine ⇌ N-Acetyl-D-glucosamine 6-phosphate + Protein histidine | cytosol | 2.7.1.69 | - | -
rxn00297_c: UDP-N-acetyl-D-glucosamine 2-epimerase | UDP-N-acetylglucosamine ⇌ UDP-N-acetyl-D-mannosamine | cytosol | 5.1.3.14 | sfla:SPHFLASMR4Y_02426 or bxy:BXY_07850 | -
rxn16543_c: Udp-N-Acetylglucosamine Hydro-Lyase (Inverting; Udp-2-Acetamido-2,6-Dideoxy-Beta-L-Arabino-Hexos-4-Ulose-Forming) | UDP-N-acetylglucosamine → UDP-2-acetamido-2,6-dideoxy-beta-L-arabino-4-hexulose + H2O | cytosol | 4.2.1.115 | gah:GAH_01467 or bth:BT_0381 | -
rxn01750_c: CDPglucose 4,6-hydro-lyase | CDP-glucose → CDP-4-dehydro-6-deoxy-D-glucose + H2O | cytosol | 4.2.1.45 | bcac:CGC64_18590 | -
rxn00461_c: Phosphoenolpyruvate:Udp-N-Acetyl-D-Glucosamine 1-Carboxyvinyl-Transferase | UDP-N-acetylglucosamine + Phosphoenolpyruvate → UDP-N-acetylglucosamine enolpyruvate + Phosphate | cytosol | 2.5.1.7 | boa:Bovatus_01964 or dco:SAMEA4475696_1608 or nbe:Back2_03000 or bfa:Bfae_17690 | -
rxn02285_c: UDP-N-acetylmuramate:NADP+ oxidoreductase | NADP + UDP-MurNAc ⇌ NADPH + H+ + UDP-N-acetylglucosamine enolpyruvate | cytosol | 1.1.1.158, 1.3.1.98 | boa:Bovatus_01401 | -
rxn02284_c: UDP-N-acetylmuramate:NADP+ oxidoreductase | UDP-MurNAc + NAD ⇌ NADH + H+ + UDP-N-acetylglucosamine enolpyruvate | cytosol | 1.1.1.158, 1.3.1.98 | boa:Bovatus_01401 | -
rxn02943_c: Ctp:N-Glycoloylneuraminate Cytidylyltransferase | NeuNGc + CTP → CMP-NeuNGc + PPi + H+ | cytosol | 2.7.7.43 | asi:ASU2_01190 | -
rxn07476_c: Udp-4-Deoxy-4-Formamido-L-Arabinose:Undecaprenyl-Phosphate 4-Deoxy-4-Formamido-L-Arabinosyltransferase | UDP-L-Ara4FN + H+ + Undecaprenylphosphate ⇌ Undecaprenyl phosphate alpha-L-Ara4FN + UDP | cytosol | 2.4.2.-, 2.7.8.30 | splb:SFPGR_28630 or dbr:Deba_2097 | -
rxn15257_c: N-Acetylneuraminate 9-phosphate phosphohydrolase | N-Acetylneuraminate 9-phosphate + H2O → Phosphate + 5-acetamido-3,5-dideoxy-D-glycero-beta-D-galacto-non-2-ulopyranosonate | cytosol | 3.1.3.29 | vph:VPUCM_0044 | -
rxn15146_c: CTP:N-acetylneuraminate cytidylyltransferase | 5-acetamido-3,5-dideoxy-D-glycero-beta-D-galacto-non-2-ulopyranosonate + CTP → CMP-N-acetylneuraminate + PPi + H+ | cytosol | 2.7.7.43 | asi:ASU2_01190 | -
rxn16684_c: CTP:pseudaminate cytidylyltransferase | 5,7-Bis(acetylamino)-3,5,7,9-tetradeoxy-L-glycero-alpha-L-manno-2-nonulopyranosonic acid + CTP → CMP-5,7-diacetamido-3,5,7,9-tetradeoxy-L-glycero-alpha-L-manno-non-2-ulopyranosonate + PPi + H+ | cytosol | 2.7.7.81 | cvo:CVOL_1304 | -

Genes: boa:Bovatus_02430, pgt:PGTDC60_1108, bxy:BXY_32060, bsa:Bacsa_2236, boa:Bovatus_00139, boa:Bovatus_03697, bxy:BXY_13050, bcac:CGC64_17400, gdj:Gdia_1396, boa:Bovatus_01700, boa:Bovatus_02439, boa:Bovatus_02011, boa:Bovatus_03981, ark:D6B99_12610, bcae:A4V03_06880, boa:Bovatus_04570, srq:SR187_6835, pro:HMPREF0669_01192, erm:EYR00_13265, fbe:FF125_09250, bcac:CGC64_17385, ecog:FIV45_17100, tfo:BFO_0004, bxy:BXY_42670, boa:Bovatus_01244, pth:PTH_2281, boa:Bovatus_03792, phe:Phep_1388, boa:Bovatus_03418, boa:Bovatus_02290, bth:BT_4681, boa:Bovatus_00313, cpe:CPE1364, run:DR864_15900, boa:Bovatus_00968, boa:Bovatus_03698, boa:Bovatus_00969, sfla:SPHFLASMR4Y_02426, bxy:BXY_07850, gah:GAH_01467, bth:BT_0381, bcac:CGC64_18590, boa:Bovatus_01964, dco:SAMEA4475696_1608, nbe:Back2_03000, bfa:Bfae_17690, boa:Bovatus_00289, asi:ASU2_01190, boa:Bovatus_01401, splb:SFPGR_28630, dbr:Deba_2097, vph:VPUCM_0044, cvo:CVOL_1304, boa:Bovatus_01544, boa:Bovatus_03745